A KEGG organism pathway
Organism: Pandoraea norimbergensis (Prokaryotes > Bacteria > Betaproteobacteria > Pandoraea) (part 1 of 2)
Derived from the reference map by orthology, which does not show that the pathway is active here.

Reaction sequence 1:
(1) Cob(II)yrinate a,c diamide => Adenosyl cobyrinate a,c diamide. 2 ATP + 2 Cob(II)yrinate a,c diamide + [Reduced NADPH---hemoprotein reductase] <=> 2 Triphosphate + 2 Adenosyl cobyrinate a,c diamide + [Oxidized NADPH---hemoprotein reductase] (R12184, EC 2.5.1.17). Catalysed by cob(I)alamin adenosyltransferase: AT302_03200; cob(I)alamin adenosyltransferase: AT302_00670.
(2) Adenosyl cobyrinate a,c diamide => Adenosyl cobyrinate hexaamide. Adenosyl cobyrinate a,c diamide + 4 L-Glutamine + 4 ATP + 4 H2O <=> Adenosyl cobyrinate hexaamide + 4 L-Glutamate + 4 Orthophosphate + 4 ADP (R05225, EC 6.3.5.10). Catalysed by adenosylcobyric acid synthase: AT302_00625.
(3) Adenosyl cobyrinate hexaamide => Adenosyl cobinamide. ATP + Adenosyl cobyrinate hexaamide + (R)-1-Aminopropan-2-ol <=> ADP + Orthophosphate + Adenosyl cobinamide (R07302, EC 6.3.1.10). Catalysed by cobalamin biosynthesis protein CobC: AT302_00640; adenosylcobinamide-phosphate synthase: AT302_00635, AT302_25300.
(4) Adenosyl cobinamide => Adenosyl cobinamide phosphate. Adenosyl cobinamide + ATP <=> Adenosyl cobinamide phosphate + ADP (R05221, EC 2.7.1.156). Catalysed by adenosylcobinamide kinase / adenosylcobinamide-phosphate guanylyltransferase: AT302_00630. Alternatively: Adenosyl cobinamide + GTP <=> Adenosyl cobinamide phosphate + GDP (R06558, EC 2.7.1.156). Catalysed by adenosylcobinamide kinase / adenosylcobinamide-phosphate guanylyltransferase: AT302_00630.
Alternative to steps 3-4: Adenosyl cobyrinate hexaamide => Adenosyl cobinamide phosphate. Adenosyl cobyrinate hexaamide + D-1-Aminopropan-2-ol O-phosphate + ATP <=> Adenosyl cobinamide phosphate + ADP + Orthophosphate (R06529, EC 6.3.1.10). Catalysed by cobalamin biosynthesis protein CobC: AT302_00640; adenosylcobinamide-phosphate synthase: AT302_00635, AT302_25300.
(5) Adenosyl cobinamide phosphate => Adenosine-GDP-cobinamide. Adenosyl cobinamide phosphate + GTP <=> Adenosine-GDP-cobinamide + Diphosphate (R05222, EC 2.7.7.62). Catalysed by adenosylcobinamide kinase / adenosylcobinamide-phosphate guanylyltransferase: AT302_00630.
(6) New starting compound: Dimethylbenzimidazole => N1-(5-Phospho-alpha-D-ribosyl)-5,6-dimethylbenzimidazole. Nicotinate D-ribonucleotide + Dimethylbenzimidazole <=> Nicotinate + N1-(5-Phospho-alpha-D-ribosyl)-5,6-dimethylbenzimidazole + H+ (R04148, EC 2.4.2.21). Catalysed by nicotinate-nucleotide--dimethylbenzimidazole phosphoribosyltransferase: AT302_00665.
(7) N1-(5-Phospho-alpha-D-ribosyl)-5,6-dimethylbenzimidazole => alpha-Ribazole. N1-(5-Phospho-alpha-D-ribosyl)-5,6-dimethylbenzimidazole + H2O <=> alpha-Ribazole + Orthophosphate (R04594, EC 3.1.3.73). Catalysed by alpha-ribazole phosphatase: AT302_00655.
(8) Adenosine-GDP-cobinamide + alpha-Ribazole => Cobamide coenzyme. Cobamide coenzyme + GMP <=> Adenosine-GDP-cobinamide + alpha-Ribazole (R05223, EC 2.7.8.26). Catalysed by adenosylcobinamide-GDP ribazoletransferase: AT302_00660.

Reaction sequence 2:
(1) Chorismate <=> 4-Hydroxybenzoate. 4-Hydroxybenzoate + Pyruvate <=> Chorismate (R01302, EC 4.1.3.40). Catalysed by chorismate lyase: AT302_25060.
(2) 4-Hydroxybenzoate + all-trans-Polyprenyl diphosphate => 4-Hydroxy-3-polyprenylbenzoate. all-trans-Polyprenyl diphosphate + 4-Hydroxybenzoate <=> 4-Hydroxy-3-polyprenylbenzoate + Diphosphate (R05000, EC 2.5.1.39). Catalysed by 4-hydroxybenzoate polyprenyltransferase: AT302_03255.
(3) 4-Hydroxy-3-polyprenylbenzoate => 2-Polyprenylphenol. 2-Polyprenylphenol + CO2 <=> 4-Hydroxy-3-polyprenylbenzoate (R04985, EC 4.1.1.98). Catalysed by 4-hydroxy-3-polyprenylbenzoate decarboxylase: AT302_01360; flavin prenyltransferase: AT302_05600.
(4) 2-Polyprenylphenol => 2-Polyprenyl-6-hydroxyphenol. 2-Polyprenylphenol + NADPH + H+ + Oxygen <=> 2-Polyprenyl-6-hydroxyphenol + NADP+ + H2O (R08768, EC 1.14.13.240). Catalysed by 2-polyprenylphenol 6-hydroxylase: AT302_05510.
(5) 2-Polyprenyl-6-hydroxyphenol => 2-Polyprenyl-6-methoxyphenol. 2-Polyprenyl-6-hydroxyphenol + S-Adenosyl-L-methionine <=> 2-Polyprenyl-6-methoxyphenol + S-Adenosyl-L-homocysteine (R08769, EC 2.1.1.222). Catalysed by 2-polyprenyl-6-hydroxyphenyl methylase / 3-demethylubiquinone-9 3-methyltransferase: AT302_25380.
(6) 2-Polyprenyl-6-methoxyphenol => 2-Methoxy-6-all-trans-polyprenyl-1,4-benzoquinol. 2-Polyprenyl-6-methoxyphenol + Oxygen <=> 2-Methoxy-6-all-trans-polyprenyl-1,4-benzoquinol + H2O (R12658, EC 1.14.13.-). Catalysed by 2-octaprenyl-6-methoxyphenol hydroxylase: AT302_04810.
(7) 2-Methoxy-6-all-trans-polyprenyl-1,4-benzoquinol => 5-Methoxy-2-methyl-3-(all-trans-polyprenyl)benzene-1,4-diol. S-Adenosyl-L-methionine + 2-Methoxy-6-all-trans-polyprenyl-1,4-benzoquinol <=> S-Adenosyl-L-homocysteine + 5-Methoxy-2-methyl-3-(all-trans-polyprenyl)benzene-1,4-diol (R09737, EC 2.1.1.201). Catalysed by demethylmenaquinone methyltransferase / 2-methoxy-6-polyprenyl-1,4-benzoquinol methylase: AT302_12650.
(8) 5-Methoxy-2-methyl-3-(all-trans-polyprenyl)benzene-1,4-diol => 3-Demethylubiquinol. 5-Methoxy-2-methyl-3-(all-trans-polyprenyl)benzene-1,4-diol + Reduced acceptor + Oxygen <=> 3-Demethylubiquinol + Acceptor + H2O (R12067, EC 1.14.99.60). Catalysed by 3-demethoxyubiquinol 3-hydroxylase: AT302_05305.
(9) 3-Demethylubiquinol => Ubiquinol. S-Adenosyl-L-methionine + 3-Demethylubiquinol <=> S-Adenosyl-L-homocysteine + Ubiquinol (R12657, EC 2.1.1.64). Catalysed by 2-polyprenyl-6-hydroxyphenyl methylase / 3-demethylubiquinone-9 3-methyltransferase: AT302_25380.

Reaction sequence 3 (genes listed for only part of it):
(1) GTP => Formamidopyrimidine nucleoside triphosphate. GTP + H2O <=> Formamidopyrimidine nucleoside triphosphate (R00428, EC 3.5.4.16). Catalysed by GTP cyclohydrolase IA: AT302_16435; GTP cyclohydrolase IB: AT302_16065.
(2) Formamidopyrimidine nucleoside triphosphate => 2,5-Diaminopyrimidine nucleoside triphosphate. Formamidopyrimidine nucleoside triphosphate + H2O <=> 2,5-Diaminopyrimidine nucleoside triphosphate + Formate (R05046, EC 3.5.4.16). Catalysed by GTP cyclohydrolase IA: AT302_16435; GTP cyclohydrolase IB: AT302_16065.
(3) 2,5-Diaminopyrimidine nucleoside triphosphate <=> 2,5-Diamino-6-(5'-triphosphoryl-3',4'-trihydroxy-2'-oxopentyl)-amino-4-oxopyrimidine (R05048, EC 3.5.4.16). Catalysed by GTP cyclohydrolase IA: AT302_16435; GTP cyclohydrolase IB: AT302_16065.
(4) 2,5-Diamino-6-(5'-triphosphoryl-3',4'-trihydroxy-2'-oxopentyl)-amino-4-oxopyrimidine => 7,8-Dihydroneopterin 3'-triphosphate. 7,8-Dihydroneopterin 3'-triphosphate + H2O <=> 2,5-Diamino-6-(5'-triphosphoryl-3',4'-trihydroxy-2'-oxopentyl)-amino-4-oxopyrimidine (R04639, EC 3.5.4.16). Catalysed by GTP cyclohydrolase IA: AT302_16435; GTP cyclohydrolase IB: AT302_16065.
(5) 7,8-Dihydroneopterin 3'-triphosphate => Dihydroneopterin phosphate. 7,8-Dihydroneopterin 3'-triphosphate + H2O <=> Dihydroneopterin phosphate + Diphosphate (R04638, EC 3.6.1.67). Catalysed by dihydroneopterin triphosphate diphosphatase: AT302_12700.
(6) Dihydroneopterin phosphate => 7,8-Dihydroneopterin. Reaction R04621. No gene is listed for this step.
Alternative to steps 5-6: 7,8-Dihydroneopterin 3'-triphosphate => 7,8-Dihydroneopterin. 7,8-Dihydroneopterin 3'-triphosphate + 3 H2O <=> 7,8-Dihydroneopterin + 3 Orthophosphate (R04620, EC 3.1.3.1). Catalysed by alkaline phosphatase D: AT302_05845.
(7) 7,8-Dihydroneopterin => 6-(Hydroxymethyl)-7,8-dihydropterin. 7,8-Dihydroneopterin <=> Glycolaldehyde + 6-(Hydroxymethyl)-7,8-dihydropterin (R03504, EC 4.1.2.25). Catalysed by 7,8-dihydroneopterin aldolase/epimerase/oxygenase: AT302_09670.
(8) 6-(Hydroxymethyl)-7,8-dihydropterin => 6-Hydroxymethyl-7,8-dihydropterin diphosphate. ATP + 6-(Hydroxymethyl)-7,8-dihydropterin <=> AMP + 6-Hydroxymethyl-7,8-dihydropterin diphosphate (R03503, EC 2.7.6.3). Catalysed by 2-amino-4-hydroxy-6-hydroxymethyldihydropteridine diphosphokinase: AT302_03070.
(9) From the product of step 7: 6-(Hydroxymethyl)-7,8-dihydropterin => Dihydropteroate. 6-(Hydroxymethyl)-7,8-dihydropterin + 4-Aminobenzoate <=> Dihydropteroate + H2O (R03066, EC 2.5.1.15). Catalysed by dihydropteroate synthase: AT302_15695.
(10) From the product of step 8: 6-Hydroxymethyl-7,8-dihydropterin diphosphate => Dihydropteroate. 6-Hydroxymethyl-7,8-dihydropterin diphosphate + 4-Aminobenzoate <=> Diphosphate + Dihydropteroate (R03067, EC 2.5.1.15). Catalysed by dihydropteroate synthase: AT302_15695.
(11) Dihydropteroate => Dihydrofolate. ATP + Dihydropteroate + L-Glutamate <=> ADP + Orthophosphate + Dihydrofolate (R02237, EC 6.3.2.12, 6.3.2.17). Catalysed by dihydrofolate synthase / folylpolyglutamate synthase: AT302_24345.
(12) Dihydrofolate <=> Tetrahydrofolate. Tetrahydrofolate + NAD+ <=> Dihydrofolate + NADH + H+ (R00936, EC 1.5.1.3). Catalysed by dihydrofolate reductase: AT302_25235. Alternatively: Tetrahydrofolate + NADP+ <=> Dihydrofolate + NADPH + H+ (R00939, EC 1.5.1.3). Catalysed by dihydrofolate reductase: AT302_25235.

Reaction sequence 4:
(1) L-Aspartate => Iminoaspartate. L-Aspartate + Oxygen <=> Iminoaspartate + Hydrogen peroxide (R00481, EC 1.4.3.16). Catalysed by L-aspartate oxidase: AT302_02670. Alternatively: L-Aspartate + NAD+ <=> Iminoaspartate + NADH + H+ (R07410, EC 1.4.1.21). Catalysed by aspartate dehydrogenase: AT302_01085, AT302_13325. Alternatively: L-Aspartate + NADP+ <=> Iminoaspartate + NADPH + H+ (R07407, EC 1.4.1.21). Catalysed by aspartate dehydrogenase: AT302_01085, AT302_13325.
(2) Iminoaspartate => Quinolinate. Quinolinate + 2 H2O + Orthophosphate <=> Iminoaspartate + Glycerone phosphate (R04292, EC 2.5.1.72). Catalysed by quinolinate synthase: AT302_02680.
(3) Quinolinate => Nicotinate D-ribonucleotide. Nicotinate D-ribonucleotide + Diphosphate + CO2 <=> Quinolinate + 5-Phospho-alpha-D-ribose 1-diphosphate (R03348, EC 2.4.2.19). Catalysed by nicotinate-nucleotide pyrophosphorylase (carboxylating): AT302_02675, AT302_20355.
(4) Nicotinate D-ribonucleotide => Deamino-NAD+. ATP + Nicotinate D-ribonucleotide <=> Diphosphate + Deamino-NAD+ (R03005, EC 2.7.7.18). Catalysed by nicotinate-nucleotide adenylyltransferase: AT302_02235.
(5) Deamino-NAD+ => NAD+. ATP + Deamino-NAD+ + L-Glutamine + H2O <=> AMP + Diphosphate + NAD+ + L-Glutamate (R00257, EC 6.3.5.1). Catalysed by NAD+ synthase (glutamine-hydrolysing): AT302_00425.

Reaction sequence 5:
(1) UMP <=> UDP. ATP + UMP <=> ADP + UDP (R00158, EC 2.7.4.22). Catalysed by uridylate kinase: AT302_22310.
(2) UDP <=> UTP. ATP + UDP <=> ADP + UTP (R00156, EC 2.7.4.6). Catalysed by nucleoside-diphosphate kinase: AT302_23995.
(3) UTP => CTP. ATP + UTP + Ammonia <=> ADP + Orthophosphate + CTP (R00571, EC 6.3.4.2). Catalysed by CTP synthase: AT302_24815. Alternatively: ATP + UTP + L-Glutamine + H2O <=> ADP + Orthophosphate + CTP + L-Glutamate (R00573, EC 6.3.4.2). Catalysed by CTP synthase: AT302_24815.
(4) CTP <=> CDP. ATP + CDP <=> ADP + CTP (R00570, EC 2.7.4.6). Catalysed by nucleoside-diphosphate kinase: AT302_23995.

Reaction sequence 6:
(1) L-Valine <=> 3-Methyl-2-oxobutanoic acid. L-Valine + 2-Oxoglutarate <=> 3-Methyl-2-oxobutanoic acid + L-Glutamate (R01214, EC 2.6.1.42). Catalysed by branched-chain amino acid aminotransferase: AT302_11525.
(2) 3-Methyl-2-oxobutanoic acid => 2-Dehydropantoate. 5,10-Methylenetetrahydrofolate + 3-Methyl-2-oxobutanoic acid + H2O <=> Tetrahydrofolate + 2-Dehydropantoate (R01226, EC 2.1.2.11). Catalysed by 3-methyl-2-oxobutanoate hydroxymethyltransferase: AT302_03080.
(3) 2-Dehydropantoate => (R)-Pantoate. (R)-Pantoate + NADP+ <=> 2-Dehydropantoate + NADPH + H+ (R02472, EC 1.1.1.169). Catalysed by 2-dehydropantoate 2-reductase: AT302_06585, AT302_26225.
(4) New starting compound: L-Aspartate => beta-Alanine. L-Aspartate <=> beta-Alanine + CO2 (R00489, EC 4.1.1.11). Catalysed by aspartate 1-decarboxylase: AT302_00615.
(5) (R)-Pantoate + beta-Alanine => Pantothenate. ATP + (R)-Pantoate + beta-Alanine <=> AMP + Diphosphate + Pantothenate (R02473, EC 6.3.2.1). Catalysed by pantoate--beta-alanine ligase: AT302_00610.

Reaction sequence 7:
(1) Pantothenate => D-4'-Phosphopantothenate. ATP + Pantothenate <=> ADP + D-4'-Phosphopantothenate (R03018, EC 2.7.1.33). Catalysed by type III pantothenate kinase: AT302_10440.
(2) D-4'-Phosphopantothenate => (R)-4'-Phosphopantothenoyl-L-cysteine. CTP + D-4'-Phosphopantothenate + L-Cysteine <=> CMP + Diphosphate + (R)-4'-Phosphopantothenoyl-L-cysteine (R04231, EC 6.3.2.5). Catalysed by phosphopantothenoylcysteine decarboxylase / phosphopantothenate---cysteine ligase: AT302_02720.
(3) (R)-4'-Phosphopantothenoyl-L-cysteine => Pantetheine 4'-phosphate. (R)-4'-Phosphopantothenoyl-L-cysteine <=> Pantetheine 4'-phosphate + CO2 (R03269, EC 4.1.1.36). Catalysed by phosphopantothenoylcysteine decarboxylase / phosphopantothenate---cysteine ligase: AT302_02720.
(4) Pantetheine 4'-phosphate => Dephospho-CoA. ATP + Pantetheine 4'-phosphate <=> Diphosphate + Dephospho-CoA (R03035, EC 2.7.7.3). Catalysed by pantetheine-phosphate adenylyltransferase: AT302_10995.
(5) Dephospho-CoA => CoA. ATP + Dephospho-CoA <=> ADP + CoA (R00130, EC 2.7.1.24). Catalysed by dephospho-CoA kinase: AT302_05185.

Reaction sequence 8:
(1) Pimeloyl-[acyl-carrier protein] => 8-Amino-7-oxononanoate. Pimeloyl-[acyl-carrier protein] + L-Alanine <=> 8-Amino-7-oxononanoate + Acyl-carrier protein + CO2 (R10124, EC 2.3.1.47). Catalysed by 8-amino-7-oxononanoate synthase: AT302_10220.
(2) New starting compound: Pimeloyl-CoA => 8-Amino-7-oxononanoate. Pimeloyl-CoA + L-Alanine <=> 8-Amino-7-oxononanoate + CoA + CO2 (R03210, EC 2.3.1.47). Catalysed by 8-amino-7-oxononanoate synthase: AT302_10220.
(3) 8-Amino-7-oxononanoate => 7,8-Diaminononanoate. S-Adenosyl-L-methionine + 8-Amino-7-oxononanoate <=> S-Adenosyl-4-methylthio-2-oxobutanoate + 7,8-Diaminononanoate (R03231, EC 2.6.1.62). Catalysed by adenosylmethionine---8-amino-7-oxononanoate aminotransferase: AT302_10225.
(4) 7,8-Diaminononanoate => Dethiobiotin. ATP + 7,8-Diaminononanoate + CO2 <=> ADP + Orthophosphate + Dethiobiotin (R03182, EC 6.3.3.3). Catalysed by dethiobiotin synthetase: AT302_10215.
(5) Dethiobiotin => Biotin. Dethiobiotin + Sulfur donor + 2 S-Adenosyl-L-methionine + 2 e- + 2 H+ <=> Biotin + 2 L-Methionine + 2 5'-Deoxyadenosine (R01078, EC 2.8.1.6). Catalysed by biotin synthase: AT302_10210.

Reaction sequence 9:
(1) GTP => (8S)-3',8-Cyclo-7,8-dihydroguanosine 5'-triphosphate. GTP + S-Adenosyl-L-methionine + Reduced acceptor <=> (8S)-3',8-Cyclo-7,8-dihydroguanosine 5'-triphosphate + 5'-Deoxyadenosine + L-Methionine + Acceptor (R09394, EC 4.1.99.22). Catalysed by GTP 3',8-cyclase: AT302_03755.
(2) (8S)-3',8-Cyclo-7,8-dihydroguanosine 5'-triphosphate => Precursor Z. (8S)-3',8-Cyclo-7,8-dihydroguanosine 5'-triphosphate + H2O <=> Precursor Z + Diphosphate (R11372, EC 4.6.1.17). Catalysed by cyclic pyranopterin monophosphate synthase: AT302_13955.
(3) Precursor Z => Molybdopterin. Precursor Z + 2 Thiocarboxy-[sulfur-carrier protein] <=> Molybdopterin + 2 Sulfur-carrier protein (R09395, EC 2.8.1.12). Catalysed by molybdopterin synthase catalytic subunit: AT302_22585.
(4) Molybdopterin => Adenylated molybdopterin. ATP + Molybdopterin <=> Diphosphate + Adenylated molybdopterin (R09726, EC 2.7.7.75). Catalysed by molybdopterin adenylyltransferase: AT302_25280.
(5) Adenylated molybdopterin => Molybdoenzyme molybdenum cofactor. Adenylated molybdopterin + Molybdate <=> Molybdoenzyme molybdenum cofactor + AMP + H2O (R09735, EC 2.10.1.1). Catalysed by molybdopterin molybdotransferase: AT302_03770, AT302_22595.

Reaction sequence 10:
(1) IMP => N6-(1,2-Dicarboxyethyl)-AMP. GTP + IMP + L-Aspartate <=> GDP + Orthophosphate + N6-(1,2-Dicarboxyethyl)-AMP (R01135, EC 6.3.4.4). Catalysed by adenylosuccinate synthase: AT302_10820, AT302_23925.
(2) N6-(1,2-Dicarboxyethyl)-AMP => AMP. N6-(1,2-Dicarboxyethyl)-AMP <=> Fumarate + AMP (R01083, EC 4.3.2.2). Catalysed by adenylosuccinate lyase: AT302_13065.
(3) AMP => ADP. ATP + AMP <=> 2 ADP (R00127, EC 2.7.4.3). Catalysed by adenylate kinase: AT302_02880.
(4) ADP => ATP. ATP + NDP <=> ADP + Nucleoside triphosphate (R00331, EC 2.7.4.6). Catalysed by nucleoside-diphosphate kinase: AT302_23995.

Reaction sequence 11:
(1) Octanoyl-[acp] => [Lipoyl-carrier protein E2]-N6-octanoyl-L-lysine. Octanoyl-[acp] + Lipoyl-carrier protein E2 <=> [Lipoyl-carrier protein E2]-N6-octanoyl-L-lysine + Acyl-carrier protein (R12427, EC 2.3.1.181). Catalysed by lipoyl(octanoyl) transferase: AT302_10515.
(2) [Lipoyl-carrier protein E2]-N6-octanoyl-L-lysine => Enzyme N6-(dihydrolipoyl)lysine. [Lipoyl-carrier protein E2]-N6-octanoyl-L-lysine + [Fe-S] cluster scaffold protein carrying a [4Fe-4S]2+ cluster + 2 S-Adenosyl-L-methionine + 2 Reduced [2Fe-2S] ferredoxin + 8 H+ <=> Enzyme N6-(dihydrolipoyl)lysine + [Fe-S] cluster scaffold protein + 2 Hydrogen sulfide + 4 Fe2+ + 2 L-Methionine + 2 5'-Deoxyadenosine + 2 Oxidized [2Fe-2S] ferredoxin (R12423, EC 2.8.1.8). Catalysed by lipoyl synthase: AT302_10520.
(3) From the substrate of step 1: Octanoyl-[acp] => [Glycine cleavage system H]-N6-octanoyl-L-lysine. Octanoyl-[acp] + Glycine cleavage system H <=> [Glycine cleavage system H]-N6-octanoyl-L-lysine + Acyl-carrier protein (R12428, EC 2.3.1.181). Catalysed by lipoyl(octanoyl) transferase: AT302_10515.
(4) [Glycine cleavage system H]-N6-octanoyl-L-lysine => Dihydrolipoylprotein. [Glycine cleavage system H]-N6-octanoyl-L-lysine + [Fe-S] cluster scaffold protein carrying a [4Fe-4S]2+ cluster + 2 S-Adenosyl-L-methionine + 2 Reduced [2Fe-2S] ferredoxin + 8 H+ <=> Dihydrolipoylprotein + [Fe-S] cluster scaffold protein + 2 Hydrogen sulfide + 4 Fe2+ + 2 L-Methionine + 2 5'-Deoxyadenosine + 2 Oxidized [2Fe-2S] ferredoxin (R12424, EC 2.8.1.8). Catalysed by lipoyl synthase: AT302_10520.

Reaction sequence 12:
(1) L-Glutamate => gamma-L-Glutamyl-L-cysteine. ATP + L-Glutamate + L-Cysteine <=> ADP + Orthophosphate + gamma-L-Glutamyl-L-cysteine (R00894, EC 6.3.2.2). Catalysed by glutamate---cysteine ligase: AT302_10725, AT302_17510.
(2) gamma-L-Glutamyl-L-cysteine => Glutathione. ATP + gamma-L-Glutamyl-L-cysteine + Glycine <=> ADP + Orthophosphate + Glutathione (R00497, EC 6.3.2.3). Catalysed by glutathione synthase: AT302_10735.

Reaction sequence 13 (genes listed for only part of it):
(1) L-Glutamate => L-Glutamyl-tRNA(Glu). tRNA(Glu) + L-Glutamate + ATP <=> L-Glutamyl-tRNA(Glu) + Diphosphate + AMP (R05578, EC 6.1.1.17). Catalysed by glutamyl-tRNA synthetase: AT302_24250.
(2) L-Glutamyl-tRNA(Glu) => (S)-4-Amino-5-oxopentanoate. L-Glutamyl-tRNA(Glu) + NADPH + H+ <=> (S)-4-Amino-5-oxopentanoate + tRNA(Glu) + NADP+ (R04109, EC 1.2.1.70). Catalysed by glutamyl-tRNA reductase: AT302_05580.
(3) (S)-4-Amino-5-oxopentanoate => 5-Aminolevulinate. 5-Aminolevulinate <=> (S)-4-Amino-5-oxopentanoate (R02272, EC 5.4.3.8). Catalysed by glutamate-1-semialdehyde 2,1-aminomutase: AT302_01255.
(4) 5-Aminolevulinate => Porphobilinogen. 2 5-Aminolevulinate <=> Porphobilinogen + 2 H2O (R00036, EC 4.2.1.24). Catalysed by porphobilinogen synthase: AT302_06330.
(5) Porphobilinogen => Hydroxymethylbilane. 4 Porphobilinogen + H2O <=> Hydroxymethylbilane + 4 Ammonia (R00084, EC 2.5.1.61). Catalysed by hydroxymethylbilane synthase: AT302_00520.
(6) Hydroxymethylbilane => Uroporphyrinogen III. Reaction R03165. No gene is listed for this step.
(7) Uroporphyrinogen III => Coproporphyrinogen III. Uroporphyrinogen III <=> Coproporphyrinogen III + 4 CO2 (R03197, EC 4.1.1.37). Catalysed by uroporphyrinogen decarboxylase: AT302_07250.
(8) Coproporphyrinogen III => Protoporphyrinogen IX. Coproporphyrinogen III + Oxygen <=> Protoporphyrinogen IX + 2 CO2 + 2 H2O (R03220, EC 1.3.3.3). Catalysed by coproporphyrinogen III oxidase: AT302_02230. Alternatively: Coproporphyrinogen III + 2 S-Adenosyl-L-methionine <=> Protoporphyrinogen IX + 2 CO2 + 2 L-Methionine + 2 5'-Deoxyadenosine (R06895, EC 1.3.98.3). Catalysed by oxygen-independent coproporphyrinogen III oxidase: AT302_08875.
(9) Protoporphyrinogen IX => Protoporphyrin. Protoporphyrinogen IX + 3 Acceptor <=> Protoporphyrin + 3 Reduced acceptor (R12605, EC 1.3.99.-). Catalysed by protoporphyrinogen IX oxidase: AT302_06530, AT302_12860.
(10) Protoporphyrin => Heme. Protoporphyrin + Fe2+ <=> Heme + 2 H+ (R00310, EC 4.98.1.1). Catalysed by protoporphyrin/coproporphyrin ferrochelatase: AT302_03150.

The pathway described above: Biosynthesis of cofactors - Pandoraea norimbergensis
KEGG pathway pnr01240
Class: Pathway map
